Pentose phosphate pathway in Pseudomonas nitroreducens HBP1
Subsystem of AGORA 1.03 Pseudomonas nitroreducens HBP1, a genome-scale metabolic model of Pseudomonas nitroreducens HBP1. It holds 18 reactions and 17 genes.

1. 5-dehydro-D-gluconate reductase, EC 1.1.1, 1.1.1.69
   5-Dehydro-D-gluconate + H+ + NADPH <=> D-gluconate + NADP+  (cytosol)
   Genes: g.214879.CDS.7348

2. gluconate 2-dehydrogenase (acceptor)
   FAD + D-gluconate => 2-Dehydro-D-gluconate + FADH2  (cytosol)
   Genes: g.214879.CDS.921 or g.214879.CDS.841

3. gluconokinase, EC 2.7.1.12
   ATP + D-gluconate => 6-Phospho-D-gluconate + ADP + H+  (cytosol)
   Genes: g.214879.CDS.922 or g.214879.CDS.922

4. 6-phosphogluconate dehydratase, EC 4.2.1.12
   6-Phospho-D-gluconate => 2-Dehydro-3-deoxy-D-gluconate 6-phosphate + H2O  (cytosol)
   Genes: g.214879.CDS.5951

5. 2-dehydro-3-deoxy-phosphogluconate aldolase, EC 4.1.2.14, 4.1.2.55
   2-Dehydro-3-deoxy-D-gluconate 6-phosphate => Glyceraldehyde 3-phosphate + pyruvate  (cytosol)

6. 2-Deoxy-D-ribose-5-phosphate acetaldehyde-lyase
   2-deoxy-D-ribose 5-phosphate(2-) <=> acetaldehyde + Glyceraldehyde 3-phosphate  (cytosol)
   Genes: g.214879.CDS.1981

7. Transaldolase, EC 2.2.1.2
   Glyceraldehyde 3-phosphate + Sedoheptulose 7-phosphate <=> D-Erythrose 4-phosphate + D-Fructose 6-phosphate  (cytosol)
   Genes: g.214879.CDS.2623

8. Sedoheptulose 1,7-bisphosphate D-glyceraldehyde-3-phosphate-lyase, EC 4.1.2, 4.1.2.13
   Sedoheptulose 1,7-bisphosphate <=> Dihydroxyacetone phosphate + D-Erythrose 4-phosphate  (cytosol)
   Genes: g.214879.CDS.2459

9. Transketolase, EC 2.2.1.1
   D-Erythrose 4-phosphate + D-xylulose 5-phosphate(2-) <=> D-Fructose 6-phosphate + Glyceraldehyde 3-phosphate  (cytosol)
   Genes: g.214879.CDS.2835

10. Transketolase, EC 2.2.1.1
   alpha-D-Ribose 5-phosphate + D-xylulose 5-phosphate(2-) <=> Glyceraldehyde 3-phosphate + Sedoheptulose 7-phosphate  (cytosol)
   Genes: g.214879.CDS.2835

11. beta-D-Glucose-6-phosphateNADP+ 1-oxoreductase, EC 1.1.1.363, 1.1.1.49
   beta-D-glucose 6-phosphate + NADP+ <=> 6-phospho-D-glucono-1,5-lactone + H+ + NADPH  (cytosol)
   Genes: g.214879.CDS.5269 or g.214879.CDS.5867

12. Glucose 6-Phosphate Dehydrogenase, EC 1.1.1.363, 1.1.1.49
   D-Glucose 6-phosphate + NADP+ <=> 6-phospho-D-glucono-1,5-lactone + H+ + NADPH  (cytosol)
   Genes: g.214879.CDS.5269 or g.214879.CDS.5867

13. 6-Phosphogluconolactonase, EC 3.1.1.31
   6-phospho-D-glucono-1,5-lactone + H2O => 6-Phospho-D-gluconate + H+  (cytosol)
   Genes: g.214879.CDS.5163

14. Glucose dehydrogenase (ubiquinone-8 as acceptor)
   D-glucose [extracellular space] + H2O [extracellular space] + Ubiquinone-8 [cytosol] => D-gluconate [extracellular space] + H+ [extracellular space] + Ubiquinol-8 [cytosol]

15. Phosphoribosylpyrophosphate Synthetase, EC 2.7.6.1
   ATP + alpha-D-Ribose 5-phosphate <=> AMP + H+ + 5-Phospho-alpha-D-ribose 1-diphosphate  (cytosol)
   Genes: g.214879.CDS.6358

16. Ribose-5-Phosphate Isomerase, EC 5.3.1.6
   alpha-D-Ribose 5-phosphate <=> D-ribulose 5-phosphate(2-)  (cytosol)
   Genes: g.214879.CDS.861

17. Ribulose 5-Phosphate 3-Epimerase, EC 5.1.3.1
   D-ribulose 5-phosphate(2-) <=> D-xylulose 5-phosphate(2-)  (cytosol)
   Genes: g.214879.CDS.1737 or g.214879.CDS.84

18. D-Xylulose 5-phosphate D-glyceraldehyde-3-phosphate-lyase
   phosphate + D-xylulose 5-phosphate(2-) => Acetyl phosphate + Glyceraldehyde 3-phosphate + H2O  (cytosol)
   Genes: g.214879.CDS.4856

Genes: g.214879.CDS.7348, g.214879.CDS.921, g.214879.CDS.841, g.214879.CDS.1981, g.214879.CDS.5951, g.214879.CDS.2459, g.214879.CDS.5269, g.214879.CDS.5867, g.214879.CDS.922, g.214879.CDS.5163, g.214879.CDS.6358, g.214879.CDS.1737, g.214879.CDS.84, g.214879.CDS.861, g.214879.CDS.2623, g.214879.CDS.2835, g.214879.CDS.4856